Drug metabolism - cytochrome P450 in Arabidopsis thaliana
Subsystem of Arabidopsis (sysbiolux/ISB705MetabolicNetworkModeling), a genome-scale metabolic model of Arabidopsis thaliana. It holds 5 reactions and 21 genes.
The model file names no subsystems; reactions are grouped by the subsystem or pathway that their identifiers have in BiGG, VMH, KEGG or MetaCyc, so a group may be only a fragment of its pathway.

- Oxygen + NADPH + Tamoxifen → H2O + NADP+ + Tamoxifen N-oxide in the cytoplasm. tamoxifen,NADPH:oxygen oxidoreductase (N-oxide-forming), encoded by FMO [AT1G12200].
- Glutathione + Aldophosphamide → H2O + 4-Glutathionyl cyclophosphamide in the cytoplasm. 4-glutathionyl cyclophosphamide hydrolase, encoded by GSTF7 [AT1G02920] or GSTF5 [AT1G02940] or GSTF4 [AT1G02950] or AT1G65820 or GSTF3 [AT2G02930] or GSTU6 [AT2G29440] or GSTU4 [AT2G29460] or GSTU2 [AT2G29480] or GSTU1 [AT2G29490] or GSTF9 [AT2G30860] or GSTF8 [AT2G47730] or GSTF11 [AT3G03190] or GSTU27 [AT3G43800].
- H+ + NADH + Aldophosphamide → NAD+ + Alcophosphamide in the cytoplasm. alcophosphamide:NAD+ oxidoreductase, encoded by (AT1G22430 and ADH1 [AT1G77120]) or AT1G22440 or AT1G64710 or AT5G42250 or (HOT5 [AT5G43940] and AT1G32780).
- NAD+ + 2-Phenyl-1,3-propanediol monocarbamate → H+ + NADH + 3-Carbamoyl-2-phenylpropionaldehyde in the cytoplasm. 2-phenyl-1,3-propanediol monocarbamate:NAD+ oxidoreductase, encoded by (AT1G22430 and ADH1 [AT1G77120]) or AT1G22440 or AT1G64710 or AT5G42250 or (HOT5 [AT5G43940] and AT1G32780).
- NAD+ + 4-Hydroxy-5-phenyltetrahydro-1,3-oxazin-2-one → H+ + NADH + 5-Phenyl-1,3-oxazinane-2,4-dione in the cytoplasm. 4-hydroxy-5-phenyltetrahydro-1,3-oxazin-2-one:NAD+ oxidoreductase, encoded by (AT1G22430 and ADH1 [AT1G77120]) or AT1G22440 or AT1G64710 or AT5G42250 or (HOT5 [AT5G43940] and AT1G32780).

Genes: FMO, GSTF7, GSTF5, GSTF4, AT1G65820, GSTF3, GSTU6, GSTU4, GSTU2, GSTU1, GSTF9, GSTF8, GSTF11, GSTU27, AT1G22430, ADH1, AT1G22440, AT1G64710, AT5G42250, HOT5, AT1G32780